Fructose and mannose metabolism in Ligilactobacillus ruminis
Subsystem of Lactobacillus ruminis strain PEL65 (Tjmoutinho/Lactobacillus), a genome-scale metabolic model of Ligilactobacillus ruminis. It holds 7 reactions and 7 genes.
The model file names no subsystems; reactions are grouped by the subsystem or pathway that their identifiers have in BiGG, VMH, KEGG or MetaCyc, so a group may be only a fragment of its pathway.

1. ATP:6-deoxy-L-galactose 1-phosphotransferase (rxn02262_c), EC 2.7.1.52
   ATP + L-Fucose ⇌ ADP + H+ + L-Fucose 1-phosphate  (cytosol)
   Genes: 1623_._14_._peg_._1185

2. ATP:D-fructose 1-phosphotransferase (rxn00627_c), EC 2.7.1.3
   ATP + D-Fructose ⇌ ADP + H+ + D-fructose-1-phosphate  (cytosol)
   Genes: 1623_._14_._peg_._989

3. ATP:D-fructose-1-phosphate 6-phosphotransferase (rxn01492_c), EC 2.7.1.56
   ATP + D-fructose-1-phosphate ⇌ ADP + H+ + D-fructose-1,6-bisphosphate  (cytosol)
   Genes: 1623_._14_._peg_._1185 or 1623_._14_._peg_._876

4. D-Fructose 1-phosphate D-glyceraldehyde-3-phosphate-lyase (rxn01870_c), EC 4.1.2.13
   D-fructose-1-phosphate ⇌ Glycerone-phosphate + D-Glyceraldehyde  (cytosol)
   Genes: 1623_._14_._peg_._2081

5. L-Rhamnulose-1-phosphate lactaldehyde-lyase (rxn01621_c), EC 4.1.2.19
   L-Rhamnulose 1-phosphate ⇌ Glycerone-phosphate + L-Lactaldehyde  (cytosol)
   Genes: 1623_._14_._peg_._70

6. ATP:D-glyceraldehyde 3-phosphotransferase (rxn00780_c), EC 2.7.1.28
   ATP + D-Glyceraldehyde ⇌ ADP + H+ + Glyceraldehyde3-phosphate  (cytosol)
   Genes: 1623_._14_._peg_._1256

7. D-Mannose 6-phosphate 1,6-phosphomutase (rxn01329_c), EC 5.4.2.8
   D-mannose-6-phosphate ⇌ D-Mannose1-phosphate  (cytosol)
   Genes: 1623_._14_._peg_._12